Arginine and proline metabolism in Sphaerochaeta globosa str. Buddy
Subsystem of KBase model GCF_000190435.1, a genome-scale metabolic model of Sphaerochaeta globosa str. Buddy. It holds 19 reactions and 15 genes.
The model file names no subsystems; reactions are grouped by the subsystem or pathway that their identifiers have in BiGG, VMH, KEGG or MetaCyc, so a group may be only a fragment of its pathway.

1. D-Proline:oxygen oxidoreductase (deaminating), EC 1.4.3.3
   O2 + D-Proline -> H2O2 + H+ + 1-Pyrroline-2-carboxylate  (cytosol)
   Genes: SPIBUDDY_RS05620

2. N2-Acetyl-L-ornithine:2-oxoglutarate aminotransferase, EC 2.6.1.11
   2-Oxoglutarate + N-Acetylornithine <-> L-Glutamate + 2-Acetamido-5-oxopentanoate  (cytosol)
   Genes: SPIBUDDY_RS00625

3. ATP:L-glutamate 5-phosphotransferase, EC 2.7.2.11
   ATP + L-Glutamate <-> ADP + L-Glutamyl 5-phosphate  (cytosol)
   Genes: SPIBUDDY_RS09160

4. L-glutamate-5-semialdehyde:NADP+ 5-oxidoreductase (phosphorylating), EC 1.2.1.41
   NADPH + H+ + L-Glutamyl 5-phosphate -> NADP + Phosphate + L-Glutamate5-semialdehyde  (cytosol)
   Genes: SPIBUDDY_RS09165

5. L-glutamate 5-semialdehyde dehydratase (spontaneous)
   L-Glutamate5-semialdehyde -> H2O + H+ + 1-Pyrroline-5-carboxylate  (cytosol)

6. L-Proline:NADP+ 5-oxidoreductase, EC 1.5.1.2
   NADP + L-Proline <-> NADPH + 2 H+ + 1-Pyrroline-5-carboxylate  (cytosol)
   Genes: SPIBUDDY_RS09130

7. L-Proline:NAD+ 5-oxidoreductase, EC 1.5.1.2
   NAD + L-Proline <-> NADH + 2 H+ + 1-Pyrroline-5-carboxylate  (cytosol)
   Genes: SPIBUDDY_RS09130

8. Acetyl-CoA:L-glutamate N-acetyltransferase, EC 2.3.1.1
   Acetyl-CoA + L-Glutamate -> CoA + H+ + N-Acetyl-L-glutamate  (cytosol)
   Genes: SPIBUDDY_RS00615

9. N2-Acetyl-L-ornithine:L-glutamate N-acetyltransferase, EC 2.3.1.35
   L-Glutamate + N-Acetylornithine <-> Ornithine + N-Acetyl-L-glutamate  (cytosol)
   Genes: SPIBUDDY_RS00615

10. N2-Acetyl-L-ornithine amidohydrolase, EC 3.5.1.14, 3.5.1.16
   H2O + N-Acetylornithine <-> Acetate + Ornithine  (cytosol)
   Genes: SPIBUDDY_RS00810 and SPIBUDDY_RS09235

11. Carbamoyl-phosphate:L-ornithine carbamoyltransferase, EC 2.1.3.3
   Ornithine + Carbamoylphosphate -> Phosphate + H+ + Citrulline  (cytosol)
   Genes: SPIBUDDY_RS14510 and SPIBUDDY_RS09215

12. L-ornithine carboxy-lyase (putrescine-forming), EC 4.1.1.17
   Ornithine + H+ -> CO2 + Putrescine  (cytosol)

13. ATP:N-acetyl-L-glutamate 5-phosphotransferase, EC 2.7.2.8
   ATP + N-Acetyl-L-glutamate <-> ADP + n-acetylglutamyl-phosphate  (cytosol)
   Genes: SPIBUDDY_RS00620

14. N-acetyl-L-glutamate-5-semialdehyde:NADP+ 5-oxidoreductase (phosphrylating), EC 1.2.1.38
   NADPH + H+ + n-acetylglutamyl-phosphate -> NADP + Phosphate + 2-Acetamido-5-oxopentanoate  (cytosol)
   Genes: SPIBUDDY_RS00610

15. L-arginine carboxy-lyase (agmatine-forming), EC 4.1.1.19
   L-Arginine + H+ -> CO2 + Agmatine  (cytosol)
   Genes: SPIBUDDY_RS07645

16. Agmatine amidinohydrolase, EC 3.5.3.11
   H2O + Agmatine -> Urea + Putrescine  (cytosol)
   Genes: SPIBUDDY_RS07630

17. cis-4-Hydroxy-D-proline:oxygen oxidoreductase (deaminating), EC 1.4.3.3
   O2 + cis-4-Hydroxy-D-proline -> H2O2 + H+ + 1-Pyrroline-4-hydroxy-2-carboxylate  (cytosol)
   Genes: SPIBUDDY_RS05620

18. 4-Aminobutyraldehyde:NAD+ oxidoreductase, EC 1.2.1.3
   H2O + NADP + 4-Aminobutanal -> NADPH + 2 H+ + GABA  (cytosol)
   Genes: SPIBUDDY_RS06305

19. 4-aminobutanal:NAD+ 1-oxidoreductase, EC 1.2.1.-, 1.2.1.19, 1.2.1.3
   H2O + NAD + 4-Aminobutanal -> NADH + 2 H+ + GABA  (cytosol)
   Genes: SPIBUDDY_RS06305